One subsystem of AGORA2 Helicobacter pylori 98 10, a genome-scale metabolic model of Helicobacter pylori 98 10, version 2.01: 12 reactions and 12 genes.
Reactions are grouped by the subsystem they have in other AGORA2 strains.

reaction | equation | compartment | EC | gene rule | PMID
5-Hydroxyisourate amidohydrolase | 5-Hydroxyisourate + H2O ⇌ 5-Hydroxy-2-oxo-4-ureido-2,5-dihydro-1H-imidazole-5-carboxylate + H+ | cytoplasm | - | HP9810_RS03545 or WP_000406739.1 or HP9810_RS03105 or WP_000924942.1 | -
Adenosine Deaminase | Adenosine + H2O + H+ → Inosine + Ammonium | cytoplasm | 3.5.4.4 | WP_000087156.1 | -
Purine-Nucleoside Phosphorylase (Inosine) | Inosine + phosphate ⇌ Hypoxanthine + alpha-D-Ribose 1-phosphate | cytoplasm | 2.4.2.1, 2.4.2.15 | HP9810_RS07085 or WP_000923120.1 or WP_000725394.1 or WP_000187679.1 or WP_000404080.1 | -
Purine-Nucleoside Phosphorylase (Deoxyinosine) | Deoxyinosine + phosphate ⇌ 2-Deoxy-D-ribose 1-phosphate + Hypoxanthine | cytoplasm | 2.4.2.1, 2.4.2.4 | HP9810_RS07085 or WP_000187679.1 or WP_000725394.1 or WP_000923120.1 | -
Purine-Nucleoside Phosphorylase (Deoxyadenosine) | 2-deoxyadenosine + phosphate ⇌ 2-Deoxy-D-ribose 1-phosphate + Adenine | cytoplasm | 2.4.2.1 | HP9810_RS07085 or WP_000187679.1 or WP_000923120.1 or WP_000725394.1 | -
Purine-Nucleoside Phosphorylase (Deoxyguanosine) | Deoxyguanosine + phosphate ⇌ 2-Deoxy-D-ribose 1-phosphate + Guanine | cytoplasm | 2.4.2.1, 2.4.2.4 | HP9810_RS07085 or WP_000725394.1 or WP_000923120.1 or WP_000187679.1 | -
Guanine Deaminase | Guanine + H2O + H+ → Ammonium + Xanthine | cytoplasm | 3.5.4.3 | WP_000087156.1 | -
Xanthine phosphoribosyltransferase, reversible | Diphosphate + Xanthosine 5-phosphate ⇌ 5-Phospho-alpha-D-ribose 1-diphosphate + Xanthine | cytoplasm | 2.4.2.22, 2.4.2.8 | HP9810_RS04715 | -
Purine-Nucleoside Phosphorylase (Guanosine) | Guanosine + phosphate ⇌ Guanine + alpha-D-Ribose 1-phosphate | cytoplasm | 2.4.2.1, 2.4.2.15 | HP9810_RS07085 or WP_000187679.1 or WP_000725394.1 or WP_000923120.1 or WP_000404080.1 | -
Purine nucleoside:orthophosphate ribosyltransferase | Nebularine + phosphate ⇌ Purine + alpha-D-Ribose 1-phosphate | cytoplasm | - | WP_000725394.1 or WP_000923120.1 or WP_000187679.1 | -
5-Ureido-4-imidazole carboxylate hydrolase | 5-Ureido-4-imidazole carboxylate + H2O + 2 H+ ⇌ 4-Amino-5-imidazolecarboxylic acid + CO2 + Ammonium | cytoplasm | - | HP9810_RS08305 | -
Ureidoglycine aminohydrolase | H2O + Ureidoglycine ⇌ Ammonium + (-)-Ureidoglycolate | cytoplasm | 3.5.3.26 | HP9810_RS08305 | -

Genes: HP9810_RS03545, WP_000406739.1, HP9810_RS03105, WP_000924942.1, WP_000087156.1, WP_000725394.1, WP_000923120.1, WP_000187679.1, HP9810_RS07085, WP_000404080.1, HP9810_RS08305, HP9810_RS04715

Subsystem: Purine catabolism